One subsystem of Model Exported from COBRA Toolbox (emilpaulitz/PCM), a genome-scale metabolic model of an organism or community that the file does not name: 35 reactions and 14 genes.

- 2 Geranylgeranyl_diphosphate <=> Diphosphate, Pyrophosphate + Prephytoene diphosphate in the chloroplast. geranylgeranyl-diphosphate:geranylgeranyl-diphosphate geranylgeranyltransferase (prephytoene-diphosphate-forming); 2.5.2.32 (EC 2.5.1.32, 2.5.1.148), encoded by lcl_NC_039361.1_prot_XP_026380540.1_1571 or lcl_NC_039362.1_prot_XP_026387400.1_3042.
- Prephytoene diphosphate <=> Diphosphate, Pyrophosphate + all-trans-Phytoene in the chloroplast. prephytoene diphosphate:geranylgeranyl-diphosphate geranylgeranyltransferase; 2.5.2.32 (EC 2.5.1.32), encoded by lcl_NC_039361.1_prot_XP_026380540.1_1571 or lcl_NC_039362.1_prot_XP_026387400.1_3042.
- Prephytoene diphosphate <=> Diphosphate, Pyrophosphate + 15-cis-Phytoene in the chloroplast. prephytoene diphosphate:geranylgeranyl-diphosphate geranylgeranyltransferase; 2.5.2.32 (EC 2.5.1.32), encoded by lcl_NC_039361.1_prot_XP_026380540.1_1571 or lcl_NC_039362.1_prot_XP_026387400.1_3042.
- NAD+ + all-trans-Phytoene <=> NADH + H+, proton + all-trans-Phytofluene in the chloroplast. 15-cis-phytoene:plastoquinone oxidoreductase (EC 1.3.5.5), no gene assigned.
- NAD+ + all-trans-Phytofluene <=> NADH + H+, proton + all-trans-zeta-Carotene in the chloroplast. 15-cis-phytoene:acceptor oxidoreductase (EC 1.3.5.5, 1.3.99.30), no gene assigned.
- NADH + O2, oxygen + H+, proton + all-trans-zeta-Carotene <=> 2 H2O, water + NAD+ + all-trans-Neurosporene in the chloroplast. zeta-Carotene, hydrogen-donor:oxygen oxidoreductase (EC 1.3.5.6, 1.3.99.30), encoded by LOC113347119 or lcl_NC_039359.1_prot_XP_026446490.1_791.
- NADH + O2, oxygen + H+, proton + all-trans-Neurosporene <=> 2 H2O, water + NAD+ + Lycopene in the chloroplast. Neurosporene, hydrogen-donor:oxygen oxidoreductase (EC 1.3.5.6, 1.3.99.30), encoded by LOC113347119 or lcl_NC_039359.1_prot_XP_026446490.1_791.
- O2, oxygen + 2 H+, proton + 2 Reduced ferredoxin + alpha-Carotene <=> H2O, water + 2 Oxidized ferredoxin + Zeinoxanthin in the chloroplast. alpha-carotene,reduced ferredoxin [iron-sulfur] cluster:oxygen 3-oxidoreductase (EC 1.14.15.24), encoded by lcl_NC_039361.1_prot_XP_026379792.1_217 or lcl_NC_039365.1_prot_XP_026409701.1_149.
- O2, oxygen + H+, proton + [Reduced NADPH---hemoprotein reductase] + Zeinoxanthin <=> H2O, water + [Oxidized NADPH---hemoprotein reductase] + Lutein in the chloroplast. zeinoxanthin,[reduced NADPH---hemoprotein reductase]:oxygen oxidoreductase (3-hydroxylating) (EC 1.14.14.158), no gene assigned.
- O2, oxygen + 2 H+, proton + 2 Reduced ferredoxin + Echinenone <=> H2O, water + 2 Oxidized ferredoxin + 3'-Hydroxyechinenone in the chloroplast. echinenone,reduced ferredoxin [iron-sulfur] cluster:oxygen 3-oxidoreductase (EC 1.14.15.24), encoded by lcl_NC_039361.1_prot_XP_026379792.1_217 or lcl_NC_039365.1_prot_XP_026409701.1_149.
- O2, oxygen + 2 H+, proton + 2 Reduced ferredoxin + Echinenone <=> H2O, water + 2 Oxidized ferredoxin + 3-Hydroxyechinenone in the chloroplast. echinenone,reduced ferredoxin [iron-sulfur] cluster:oxygen 3-oxidoreductase (EC 1.14.15.24), encoded by lcl_NC_039361.1_prot_XP_026379792.1_217 or lcl_NC_039365.1_prot_XP_026409701.1_149.
- O2, oxygen + 2 H+, proton + 2 Reduced ferredoxin + 3'-Hydroxyechinenone <=> H2O, water + 2 Oxidized ferredoxin + Adonixanthin in the chloroplast. 3'-hydroxyechinenone,reduced ferredoxin [iron-sulfur] cluster:oxygen 3-oxidoreductase (EC 1.14.15.24), encoded by lcl_NC_039361.1_prot_XP_026379792.1_217 or lcl_NC_039365.1_prot_XP_026409701.1_149.
- O2, oxygen + 2 H+, proton + 2 Reduced ferredoxin + 3-Hydroxyechinenone <=> H2O, water + 2 Oxidized ferredoxin + Adonixanthin in the chloroplast. 3-hydroxyechinenone,reduced ferredoxin [iron-sulfur] cluster:oxygen 3-oxidoreductase (EC 1.14.15.24), encoded by lcl_NC_039361.1_prot_XP_026379792.1_217 or lcl_NC_039365.1_prot_XP_026409701.1_149.
- O2, oxygen + 2 H+, proton + 2 Reduced ferredoxin + alpha-Cryptoxanthin <=> H2O, water + 2 Oxidized ferredoxin + Lutein in the chloroplast. alpha-cryptoxanthin,reduced ferredoxin [iron-sulfur] cluster:oxygen 3-oxidoreductase (EC 1.14.15.24), encoded by lcl_NC_039361.1_prot_XP_026379792.1_217 or lcl_NC_039365.1_prot_XP_026409701.1_149.
- O2, oxygen + 2 H+, proton + 2 Reduced ferredoxin + Canthaxanthin <=> H2O, water + 2 Oxidized ferredoxin + Phoenicoxanthin in the chloroplast. canthaxanthin,reduced ferredoxin [iron-sulfur] cluster:oxygen 3-oxidoreductase (EC 1.14.15.24), encoded by lcl_NC_039361.1_prot_XP_026379792.1_217 or lcl_NC_039365.1_prot_XP_026409701.1_149.
- O2, oxygen + 2 H+, proton + 2 Reduced ferredoxin + Phoenicoxanthin <=> H2O, water + 2 Oxidized ferredoxin + Astaxanthin in the chloroplast. phoenicoxanthin,reduced ferredoxin [iron-sulfur] cluster:oxygen 3'-oxidoreductase (EC 1.14.15.24), encoded by lcl_NC_039361.1_prot_XP_026379792.1_217 or lcl_NC_039365.1_prot_XP_026409701.1_149.
- NADPH + [Oxidized NADPH---hemoprotein reductase] <=> NADP+ + [Reduced NADPH---hemoprotein reductase] in the chloroplast. cytochrome P-450 reductase (EC 1.6.2.4), no gene assigned. Probably in the ER; noother way to reduce this compound was found
- Lycopene => gamma-carotene in the chloroplast. carotenoid beta-end group lyase (decyclizing) (EC 5.5.1.19), no gene assigned.
- gamma-carotene => beta-Carotene in the chloroplast. carotenoid beta-end group lyase (decyclizing) (EC 5.5.1.19), no gene assigned.
- O2, oxygen + 2 H+, proton + 2 Reduced ferredoxin + beta-Carotene => H2O, water + 2 Oxidized ferredoxin + beta-Cryptoxanthin in the chloroplast. beta-carotene,reduced ferredoxin [iron-sulfur] cluster:oxygen 3-oxidoreductase (EC 1.14.15.24), encoded by lcl_NC_039361.1_prot_XP_026379792.1_217 or lcl_NC_039365.1_prot_XP_026409701.1_149.
- O2, oxygen + 2 H+, proton + 2 Reduced ferredoxin + beta-Cryptoxanthin => H2O, water + 2 Oxidized ferredoxin + Zeaxanthin in the chloroplast. beta-cryptoxanthin,reduced ferredoxin [iron-sulfur] cluster:oxygen 3-oxidoreductase (EC 1.14.15.24), encoded by lcl_NC_039361.1_prot_XP_026379792.1_217 or lcl_NC_039365.1_prot_XP_026409701.1_149.
- O2, oxygen + 2 H+, proton + 2 Reduced ferredoxin + Zeaxanthin => H2O, water + 2 Oxidized ferredoxin + Antheraxanthin in the chloroplast. zeaxanthin,NADH:oxygen oxidoreductase (EC 1.14.15.21), encoded by LOC113346654 or LOC113356850.
- O2, oxygen + 2 H+, proton + 2 Reduced ferredoxin + Antheraxanthin => H2O, water + 2 Oxidized ferredoxin + Violaxanthin in the chloroplast. zeaxanthin,NADH:oxygen oxidoreductase (EC 1.14.15.21), encoded by LOC113346654 or LOC113356850.
- Ascorbate + Violaxanthin => H2O, water + Dehydroascorbate + Antheraxanthin in the chloroplast. violaxanthin:ascorbate oxidoreductase (EC 1.23.5.1), encoded by lcl_NC_039362.1_prot_XP_026387866.1_3724 or lcl_NC_039364.1_prot_XP_026400851.1_1153.
- Ascorbate + Antheraxanthin => H2O, water + Dehydroascorbate + Zeaxanthin in the chloroplast. antheraxanthin:ascorbate oxidoreductase (EC 1.23.5.1), encoded by lcl_NC_039362.1_prot_XP_026387866.1_3724 or lcl_NC_039364.1_prot_XP_026400851.1_1153.
- 2 O2, oxygen + 4 H+, proton + 4 Reduced ferredoxin + Zeaxanthin => 2 H2O, water + 4 Oxidized ferredoxin + Violaxanthin in the chloroplast. zeaxanthin,NADH:oxygen oxidoreductase (EC 1.14.15.21), encoded by LOC113346654 or LOC113356850.
- 2 O2, oxygen + 4 H+, proton + 4 Reduced ferredoxin + beta-Carotene => 2 H2O, water + 4 Oxidized ferredoxin + Zeaxanthin in the chloroplast. beta-carotene,reduced ferredoxin [iron-sulfur] cluster:oxygen 3-oxidoreductase (EC 1.14.15.24), encoded by lcl_NC_039361.1_prot_XP_026379792.1_217 or lcl_NC_039365.1_prot_XP_026409701.1_149.
- Lycopene => delta-Carotene in the chloroplast. carotenoid psi-end group lyase (decyclizing); 5.5.1.18, no gene assigned.
- delta-Carotene => alpha-Carotene in the chloroplast. carotenoid beta-end group lyase (decyclizing); 5.5.1.19, no gene assigned.
- O2, oxygen + 9-cis-Violaxanthin <=> Xanthoxin + C25-Epoxy-apo-aldehyde in the chloroplast. 9-cis-Violaxanthin:9-cis-epoxycarotenoid dioxygenase (EC 1.13.11.51), encoded by LOC113288302 or LOC113301054.
- O2, oxygen + 9-cis-Epoxycarotenoid <=> Xanthoxin + 12'-apo-Carotenal in the chloroplast. 9-cis-epoxycarotenoid 11,12-dioxygenase (EC 1.13.11.51), encoded by LOC113288302 or LOC113301054.
- 9,15,9'-tricis-zeta-Carotene <=> 9,9'-dicis-zeta-Carotene in the chloroplast. 9,15,9'-tricis-zeta-carotene cis-trans-isomerase (EC 5.2.1.12), encoded by LOC113283997 or LOC113315667.
- 2 Quinone + 9,9'-dicis-zeta-Carotene <=> 2 Hydroquinone + 7,9,7',9'-tetracis-Lycopene in the chloroplast. 9,9'-dicis-zeta-carotene:quinone oxidoreductase (EC 1.3.5.6), encoded by LOC113347119 or lcl_NC_039359.1_prot_XP_026446490.1_791.
- Quinone + 9,9'-dicis-zeta-Carotene <=> Hydroquinone + 7,9,9'-tricis-Neurosporene in the chloroplast. 9,9'-dicis-zeta-carotene:quinone oxidoreductase (EC 1.3.5.6), encoded by LOC113347119 or lcl_NC_039359.1_prot_XP_026446490.1_791.
- Quinone + 7,9,9'-tricis-Neurosporene <=> Hydroquinone + 7,9,7',9'-tetracis-Lycopene in the chloroplast. 7,9,9'-tricis-neurosporene:quinone oxidoreductase (EC 1.3.5.6), encoded by LOC113347119 or lcl_NC_039359.1_prot_XP_026446490.1_791.

Genes: LOC113347119, lcl_NC_039359.1_prot_XP_026446490.1_791, LOC113346654, LOC113356850, lcl_NC_039362.1_prot_XP_026387866.1_3724, lcl_NC_039364.1_prot_XP_026400851.1_1153, lcl_NC_039361.1_prot_XP_026379792.1_217, lcl_NC_039365.1_prot_XP_026409701.1_149, lcl_NC_039361.1_prot_XP_026380540.1_1571, lcl_NC_039362.1_prot_XP_026387400.1_3042, LOC113288302, LOC113301054, LOC113283997, LOC113315667

Subsystem: Carotenoid metabolism